Reactions with no subsystem in an organism or community that the file does not name (part 2 of 4)
Subsystem of bin_024 (David-Lee86/min-com-choc), a genome-scale metabolic model of an organism or community that the file does not name. It holds 746 reactions and 593 genes.

- ATP + a [DNA ligase]-L-lysine → a [DNA ligase]-N6-(5'-adenylyl)-L-lysine + diphosphate + H+ in the cytosol. RXN-17917, no gene assigned.
- ADP + a [DNA ligase]-L-lysine → a [DNA ligase]-N6-(5'-adenylyl)-L-lysine + phosphate + H+ in the cytosol. RXN-17924, no gene assigned.
- guaosine-5'-diphospho-5'-[DNA] + a [DNA]-3'-hydroxyl → a deoxyribonucleic acid + GMP + H+ in the cytosol. RXN-17923, no gene assigned.
- XMP + ammonia + ATP ⇌ GMP + AMP + diphosphate + H+ in the cytosol. Xanthosine-5'-phosphate:ammonia ligase (AMP-forming), no gene assigned.
- a [DNA]-3'-hydroxyl + a 5'-phospho-[DNA] + GTP → a deoxyribonucleic acid + GMP + diphosphate in the cytosol. RXN-15713, encoded by (bin_024_contig20_41192_41740_+) or (bin_024_contig20_40144_41265_+).
- a [DNA]-3'-hydroxyl + a 5'-phospho-[DNA] + ATP → a deoxyribonucleic acid + AMP + diphosphate in the cytosol. DNA joinase, encoded by (bin_024_contig20_41192_41740_+) or (bin_024_contig20_40144_41265_+).
- a [DNA]-3'-hydroxyl + a 5'-phospho-[DNA] + ADP → a deoxyribonucleic acid + AMP + phosphate in the cytosol. RXN-15712, encoded by (bin_024_contig20_41192_41740_+) or (bin_024_contig20_40144_41265_+).
- an [RNA] containing cytidine-adenosine pair + H2O → an [RNA]-3'-cytidine-3'-phosphate + a 5'-hydroxy-adenosine-3'-[RNA] + H+ in the cytosol. RXN-19938, encoded by bin_024_contig106_11748_12296_-.
- an [RNA] containing cytidine-adenosine pair → an [RNA]-3'-cytidine-2',3'-cyclophosphate + a 5'-hydroxy-adenosine-3'-[RNA] in the cytosol. RXN-19939, no gene assigned.
- an [RNA]-3'-cytidine-2',3'-cyclophosphate + H2O → an [RNA]-3'-cytidine-3'-phosphate + H+ in the cytosol. RXN-19935, no gene assigned.
- a 23S rRNA + H2O → 2 an rRNA fragment in the cytosol. RXN0-6526, encoded by bin_024_contig106_11748_12296_-.
- a single-stranded RNA + H2O ⇌ 2 an rRNA fragment in the cytosol. RXN0-6527, encoded by bin_024_contig106_11748_12296_-.
- H+ + a 2-amino-4-hydroxypteridine + H2O → a dihydroxypteridine + ammonium in the cytosol. pterin deaminase, encoded by bin_024_contig65_155800_156489_-.
- 2-oxovalerate + H+ ⇌ 1-butanal + CO2 in the cytosol. RXN-14985, encoded by bin_024_contig65_199142_200833_+.
- sepiapterin + H2O + H+ → xanthopterin-B2 + ammonium in the cytosol. sepiapterin deaminase, encoded by bin_024_contig65_155800_156489_-.
- H+ + 4-(methylsulfanyl)-2-oxobutanoate → 3-(methylsulfanyl)propanal + CO2 in the cytosol. decarboxylase, encoded by bin_024_contig65_199142_200833_+.
- a [protein] (L-serine/L-threonine) phosphate + H2O → a [protein]-(L-serine/L-threonine) + phosphate in the cytosol. 3-hydroxy 3-methylglutaryl coenzymeA reductase phosphatase, encoded by (bin_024_contig105_6034_6717_+) or (bin_024_contig3_1711_2397_+).
- 2 D-alanine + ATP → H+ + D-alanyl-D-alanine + phosphate + ADP in the cytosol. D-AlanineD-Alanine ligase (ADP-forming), encoded by bin_024_contig103_8847_9473_-.
- an oxidized [NrfB protein] [extracellular] + e- [cytosol] → a reduced [NrfB protein] [extracellular]. RXN-18603, no gene assigned.
- an oxidized CycA1 cytochrome [extracellular] + e- [cytosol] → a reduced CycA1 cytochrome [extracellular]. RXN-15831, no gene assigned.
- ATP + D-sedoheptulose → ADP + D-sedoheptulose 1-phosphate + H+ in the cytosol. ATP:sedoheptulose 7-phosphate, encoded by bin_024_contig75_22557_23492_+.
- a [protein]-L-proline (ω = 180) ⇌ a [protein]-L-proline (ω = 0) in the cytosol. Peptidylproline cis-trans-isomerase, encoded by (bin_024_contig75_5498_5998_-) or (bin_024_contig69_58347_59009_+) or (bin_024_contig68_519_1529_-) or (bin_024_contig86_9662_10147_+) or (bin_024_contig42_3451_3939_+) or (bin_024_contig75_4633_4938_-) or (bin_024_contig69_57004_58245_+) or (bin_024_contig53_56891_57862_-).
- an oxidized [NapC protein] [extracellular] + e- [cytosol] → a reduced [NapC protein] [extracellular]. RXN-18581, no gene assigned.
- UDP-2-acetamido-2,3-dideoxy-3-{[(3R)-3-hydroxyhexadecanoyl]amino}-α-D-glucopyranose + H2O → UDP-3-N-[(3R)-3-hydroxyhexanoyl]-α-3-amino-3-deoxy-D-glucosamine + acetate in the cytosol. RXN2B4Q-49, encoded by (bin_024_contig103_4253_4585_-) or (bin_024_contig103_3733_4239_-).
- β-L-galactose 1-phosphate + H2O → L-galactopyranose + phosphate in the cytosol. RXNQT-4142, encoded by bin_024_contig93_49371_49829_-.
- UDP-3-O-[(3R)-3-hydroxyhexanoyl]-N-acetyl-α-D-glucosamine + H2O → UDP-3-O-[(3R)-3-hydroxy-hexadecanoyl]-α-D-glucosamine + acetate in the cytosol. RXN-22247, encoded by (bin_024_contig103_4253_4585_-) or (bin_024_contig103_3733_4239_-).
- 5-(methylsulfanyl)-2,3-dioxopentyl 1-phosphate + H2O → H+ + 1,2-dihydroxy-5-(methylsulfanyl)pent-1-en-3-one + phosphate in the cytosol. 5-(Methylthio)-2,3-dioxopentyl-phosphate phosphohydrolase, encoded by (bin_024_contig64_37776_38090_+) or (bin_024_contig64_38123_38278_+).
- S-adenosyl-L-methionine + a cis-delta19-37-methoxy-38-methyl-C57:1-[acp] → a cis-methoxy-C59-meroacyl-[acp] + S-adenosyl-L-homocysteine + H+ in the cytosol. cis-cyclopropane-Δ19-37-hydroxy-38-methyl-C57:1-[acp] synthase, encoded by bin_024_contig75_2027_3235_+.
- an N-terminal-L-methionyl-glycyl-[protein] + H2O → an N-terminal glycyl-[protein] + L-methionine in the cytosol. RXN-17875, encoded by bin_024_contig119_9658_10461_-.
- L-methionine + acetyl-CoA → N-acetyl-L-methionine + coenzyme A + H+ in the cytosol. RXN0-6948, encoded by (bin_024_contig53_55646_56410_-) or (bin_024_contig68_3_317_-).
- L-methionine + an oxidized thioredoxin + H2O ⇌ L-methionine-(R)-S-oxide + a reduced thioredoxin in the cytosol. FRMsr, encoded by bin_024_contig87_30454_30924_-.
- a ribonucleoside diphosphate + a reduced thioredoxin → a 2'-deoxyribonucleoside 5'-diphosphate + an oxidized thioredoxin + H2O in the cytosol. ADPREDUCT-RXN, encoded by (bin_024_contig14_571_2424_+) or (bin_024_contig66_1483_2997_-).
- a [3-mercaptopyruvate sulfurtransferase]-S-sulfanyl-L-cysteine + a reduced thioredoxin → a [3-mercaptopyruvate sulfurtransferase]-L-cysteine + hydrogen sulfide + an oxidized thioredoxin in the cytosol. RXN-18703, no gene assigned.
- 2 S-sulfanylglutathione + a reduced two electron carrier ⇌ bisorganyltrisulfane + hydrogen sulfide + an oxidized electron carrier in the cytosol. RXN-10851, no gene assigned.
- a [glutathione-S-transferase]-L-cysteine + glutathione + an oxidized electron carrier → a [glutathione-S-transferase]-(glutathion-S-yl)-L-cysteine + a reduced two electron carrier in the cytosol. RXN-20697, no gene assigned.
- L-cysteine + a carboxy-adenylated-[ThiS sulfur-carrier protein] + a reduced two electron carrier → L-alanine + a thiocarboxylated-[ThiS sulfur-carrier protein] + AMP + an oxidized electron carrier + 2 H+ in the cytosol. RXN-20037, encoded by (bin_024_contig93_9664_10905_+) or (bin_024_contig87_47296_48387_+) or (bin_024_contig87_48699_49496_+) or (bin_024_contig102_41715_42926_+) or (bin_024_contig87_49412_49789_+).
- isoquinoline + an oxidized electron carrier + H2O → isoquinolin-2(1H)-one + a reduced two electron carrier in the cytosol. isoquinoline 1-oxidoreductase, encoded by (bin_024_contig51_101746_102222_+) or (bin_024_contig52_164896_165156_+).
- 2 S-adenosyl-L-methionine + an N6-L-threonylcarbamoyladenine37 in tRNA + a sulfurated + a reduced two electron carrier → a 2-methylsulfanyl-N6-L-threonylcarbamoyladenine37 in tRNA + S-adenosyl-L-homocysteine + an unsulfurated + 5'-deoxyadenosine + L-methionine + an oxidized electron carrier + 2 H+ in the cytosol. RXN-14531, encoded by (bin_024_contig59_3546_4691_+) or (bin_024_contig118_5183_6109_+).
- L-methionine + hydrogen peroxide → L-methionine-(S)-S-oxide + H2O in the cytosol. RXN0-7187, no gene assigned.
- L-methionine + hydrogen peroxide → L-methionine S-oxide + H2O in the cytosol. L-methionine S-oxide reductase (H2O2), no gene assigned.
- L-methionine + hydrogen peroxide → L-methionine-(R)-S-oxide + H2O in the cytosol. RXN0-7188, no gene assigned.
- an [L-cysteine desulfurase]-S-sulfanyl-L-cysteine + an unsulfurated ⇌ an [L-cysteine desulfurase]-L-cysteine + a sulfurated in the cytosol. RXN-12587, no gene assigned.
- an [L-cysteine desulfurase]-S-sulfanyl-L-cysteine + a [ThiI sulfur-carrier protein]-L-cysteine ⇌ an [L-cysteine desulfurase]-L-cysteine + a [ThiI sulfur-carrier protein]-S-sulfanyl-L-cysteine in the cytosol. RXN-14382, no gene assigned.
- a sulfurated + hydrogen cyanide → an unsulfurated + thiocyanate + H+ in the cytosol. RXN0-6359, encoded by bin_024_contig93_44241_45074_+.
- thiocyanate ⇌ isothiocyanate in the cytosol. RXN-18232, no gene assigned.
- 2 S-adenosyl-L-methionine + a sulfurated + dethiobiotin + 2 a reduced [2Fe-2S] ferredoxin → an unsulfurated + biotin + 2 5'-deoxyadenosine + 2 L-methionine + 2 an oxidized [2Fe-2S] ferredoxin in the cytosol. bioB, encoded by bin_024_contig106_2_358_+.
- biotin + ATP + H+ → biotinyl-5'-adenylate + diphosphate in the cytosol. RXN0-7192, no gene assigned.
- a [biotin carboxyl-carrier protein]-L-lysine + biotinyl-5'-adenylate → a [biotin carboxyl-carrier protein]-N6-biotinyl-L-lysine + AMP + 2 H+ in the cytosol. RXN-22002, no gene assigned.
- 2 S-adenosyl-L-methionine + N6-(3-methylbut-2-en-1-yl)-adenosine37 in tRNA + a sulfurated + a reduced two electron carrier → 2-(methylsulfanyl)-N6-prenyladenosine37 in tRNA + S-adenosyl-L-homocysteine + an unsulfurated + 5'-deoxyadenosine + L-methionine + an oxidized electron carrier + 2 H+ in the cytosol. RXN0-5063, encoded by (bin_024_contig106_27769_28041_+) or (bin_024_contig106_26633_27772_+).
- S-adenosyl-L-methionine + N6-(3-methylbut-2-en-1-yl)-adenosine37 in tRNA + a sulfurated + a reduced two electron carrier → N6-(3-methylbut-2-en-1-yl)-2-thioadenosine37 in tRNA + an unsulfurated + 5'-deoxyadenosine + L-methionine + an oxidized electron carrier + H+ in the cytosol. RXN-14480, no gene assigned.
- S-adenosyl-L-methionine + N6-(3-methylbut-2-en-1-yl)-2-thioadenosine37 in tRNA → 2-(methylsulfanyl)-N6-prenyladenosine37 in tRNA + S-adenosyl-L-homocysteine + H+ in the cytosol. RXN-14481, no gene assigned.
- a uridine34 in tRNA + a [protein]-S-sulfanyl-L-cysteine + ATP + a reduced two electron carrier → a 2-thiouridine34 in tRNA + a [protein]-L-cysteine + AMP + diphosphate + an oxidized electron carrier + H+ in the cytosol. RXN-16820, encoded by bin_024_contig87_50127_51209_+.
- 4-imidazolone-5-propanoate + dioxygen + H2O + a reduced two electron carrier → 4-oxoglutaramate + ammonium + formate + an oxidized electron carrier in the cytosol. rxn11487, no gene assigned.
- 4-oxoglutaramate + H2O → 2-oxoglutarate + ammonium in the cytosol. rxn00201, no gene assigned.
- (R)-2-hydroxyglutarate + NAD+ ⇌ 2-oxoglutarate + NADH + H+ in the cytosol. KETOGLUTREDUCT-RXN, encoded by (bin_024_contig93_48685_49278_-) or (bin_024_contig93_48032_48754_-).
- (S)-2-hydroxyglutarate + NAD+ ⇌ 2-oxoglutarate + NADH + H+ in the cytosol. (S)-alpha-hydroxyglutarate dehydrogenase, encoded by (bin_024_contig93_48685_49278_-) or (bin_024_contig93_48032_48754_-).
- oxalosuccinate + H+ ⇌ 2-oxoglutarate + CO2 in the cytosol. Oxalosuccinate:NADP+ oxidoreductase (decarboxylating), no gene assigned.
- a [protein] N-terminal-formyl-L-methionine + H2O ⇌ an N-terminal L-methionyl-[protein] + formate in the cytosol. Formyl-L-methionyl peptide amidohydrolase, encoded by (bin_024_contig29_18125_18637_+) or (bin_024_contig102_15865_16377_+) or (bin_024_contig56_1656_2282_+).
- a [1-Cys-peroxiredoxin]-S-hydroxy-L-cysteine + a [glutathione-S-transferase]-(glutathion-S-yl)-L-cysteine + a reduced two electron carrier → a [1-Cys-peroxiredoxin]-(glutathion-S-yl)-L-cysteine + a [glutathione-S-transferase]-L-cysteine + H2O + an oxidized electron carrier in the cytosol. RXN-20695, no gene assigned.
- a [1-Cys-peroxiredoxin]-(glutathion-S-yl)-L-cysteine + glutathione → a [1-Cys-peroxiredoxin]-L-cysteine + glutathione disulfide in the cytosol. RXN-20696, no gene assigned.
- an organic hydroperoxide + a [1-Cys-peroxiredoxin]-L-cysteine → a [1-Cys-peroxiredoxin]-S-hydroxy-L-cysteine + an alcohol in the cytosol. RXN-20694, no gene assigned.
- a [1-Cys-peroxiredoxin]-S-hydroxy-L-cysteine + a reduced thioredoxin → a [1-Cys-peroxiredoxin]-L-cysteine + an oxidized thioredoxin + H2O in the cytosol. RXN-22616, no gene assigned.
- hydrogen peroxide + a [1-Cys-peroxiredoxin]-L-cysteine → a [1-Cys-peroxiredoxin]-S-hydroxy-L-cysteine + H2O in the cytosol. RXN-22618, no gene assigned.
- a polysulfide + glutathione disulfide → a polysulfide + S-sulfanylglutathione + glutathione in the cytosol. RXN-20884, no gene assigned.
- S-sulfanylglutathione + sulfite + H+ ⇌ glutathione + thiosulfate in the cytosol. RXN-19040, encoded by bin_024_contig93_44241_45074_+.
- glutathione + 2,2-dichloroacetate → S-(2-chlorocarboxymethyl)-glutathione + chloride + H+ in the cytosol. RXN-19611, encoded by (bin_024_contig87_30973_31632_+) or (bin_024_contig35_14698_15366_+) or (bin_024_contig65_39740_39949_+) or (bin_024_contig65_39927_40202_+) or (bin_024_contig87_51212_51688_+) or (bin_024_contig7_21457_22116_-) or (bin_024_contig87_51703_51867_+).
- an organic molecule + chloride + hydrogen peroxide + H+ → an organochlorine compound + 2 H2O in the cytosol. CPO, encoded by bin_024_contig23_6723_6968_-.
- S-(2-chlorocarboxymethyl)-glutathione + H2O → glyoxylate + glutathione + chloride + H+ in the cytosol. RXN-19612, no gene assigned.
- S-sulfanylglutathione + glutathione ⇌ hydrogen sulfide + glutathione disulfide in the cytosol. RXN-15348, no gene assigned.
- hydrosulfide + H+ ⇌ hydrogen sulfide in the cytosol. RXN-22286, no gene assigned.
- glutathione + fumarate → S-(2-succinyl)-glutathione in the cytosol. RXN-22643, no gene assigned.
- 2 glutathione + an oxidized glutaredoxin → glutathione disulfide + a reduced glutaredoxin in the cytosol. glutaredoxin reductase (glutathione), no gene assigned.
- a reduced glutaredoxin + an organic hydroperoxide → an oxidized glutaredoxin + H2O + an alcohol in the cytosol. RXN-20687, encoded by (bin_024_contig52_152209_152853_+) or (bin_024_contig87_59585_60148_+) or (bin_024_contig1_30219_30872_-) or (bin_024_contig53_39697_40191_+) or (bin_024_contig51_84987_85301_+).
- a reduced glutaredoxin + a [2-Cys peroxiredoxin] with a disulfide bond → an oxidized glutaredoxin + a [2-Cys peroxiredoxin] with reduced L-cysteine residues in the cytosol. RXN-20688, no gene assigned.
- a [2-Cys peroxiredoxin] with reduced L-cysteine residues + hydrogen peroxide → a [2-Cys peroxiredoxin] with hydroxylated L-cysteine + H2O in the cytosol. RXN-22619, no gene assigned.
- a [2-Cys peroxiredoxin] with hydroxylated L-cysteine → a [2-Cys peroxiredoxin] with a disulfide bond + H2O in the cytosol. RXN-19954, no gene assigned.
- a [2-Cys peroxiredoxin] with a disulfide bond + a reduced → a [2-Cys peroxiredoxin] with reduced L-cysteine residues + an oxidized in the cytosol. RXN-20692, no gene assigned.
- a [2-Cys peroxiredoxin] with reduced L-cysteine residues + an organic hydroperoxide → a [2-Cys peroxiredoxin] with hydroxylated L-cysteine + an alcohol in the cytosol. RXN-19953, no gene assigned.
- a reduced thioredoxin + a [2-Cys peroxiredoxin] with a disulfide bond → an oxidized thioredoxin + a [2-Cys peroxiredoxin] with reduced L-cysteine residues in the cytosol. RXN0-5468, no gene assigned.
- a [lipoyl-carrier protein]-N6-[(R)-dihydrolipoyl]-L-lysine + a [2-Cys peroxiredoxin] with a disulfide bond → a [lipoyl-carrier protein]-N6-[(R)-lipoyl]-L-lysine + a [2-Cys peroxiredoxin] with reduced L-cysteine residues in the cytosol. RXN-20689, no gene assigned.
- 2 glutathione + an organic hydroperoxide → glutathione disulfide + H2O + an alcohol in the cytosol. RXN-20693, encoded by (bin_024_contig52_152209_152853_+) or (bin_024_contig87_59585_60148_+) or (bin_024_contig1_30219_30872_-) or (bin_024_contig53_39697_40191_+) or (bin_024_contig51_84987_85301_+).
- 2-oxo-3-sulfanylpropanoate + a [3-mercaptopyruvate sulfurtransferase]-L-cysteine → a [3-mercaptopyruvate sulfurtransferase]-S-sulfanyl-L-cysteine + pyruvate in the cytosol. RXN-18702, no gene assigned.
- a reduced thioredoxin + hydrogen peroxide → an oxidized thioredoxin + 2 H2O in the cytosol. RXN0-267, encoded by (bin_024_contig52_152209_152853_+) or (bin_024_contig87_59585_60148_+) or (bin_024_contig1_30219_30872_-) or (bin_024_contig53_39697_40191_+) or (bin_024_contig51_84987_85301_+).
- a reduced thioredoxin + an organic hydroperoxide → an oxidized thioredoxin + H2O + an alcohol in the cytosol. RXN0-5468, encoded by (bin_024_contig52_152209_152853_+) or (bin_024_contig87_59585_60148_+) or (bin_024_contig1_30219_30872_-) or (bin_024_contig53_39697_40191_+) or (bin_024_contig51_84987_85301_+).
- a reduced thioredoxin + an organic hydroperoxide → an oxidized thioredoxin + H2O + an alcohol in the cytosol. 1.11.1.15-RXN, encoded by (bin_024_contig52_152209_152853_+) or (bin_024_contig87_59585_60148_+) or (bin_024_contig1_30219_30872_-) or (bin_024_contig53_39697_40191_+) or (bin_024_contig51_84987_85301_+).
- a reduced thioredoxin + hydrogen peroxide → an oxidized thioredoxin + 2 H2O in the cytosol. RXN0-267, encoded by (bin_024_contig52_152209_152853_+) or (bin_024_contig87_59585_60148_+) or (bin_024_contig1_30219_30872_-) or (bin_024_contig53_39697_40191_+) or (bin_024_contig51_84987_85301_+).
- 2 H+ [cytosol] → 2 H+ [extracellular]. TRANS-RXN-218.cd, no gene assigned.
- 2 S-adenosyl-L-methionine + adenine2503 in 23S rRNA + 2 a reduced [2Fe-2S] ferredoxin → S-adenosyl-L-homocysteine + L-methionine + 5'-deoxyadenosine + a 2-methyladenine2503 in 23S rRNA + 2 an oxidized [2Fe-2S] ferredoxin in the cytosol. 23S rRNA (adenine2503-C2)-methyltransferase, encoded by (bin_024_contig42_911_1906_+) or (bin_024_contig42_1927_2121_+).
- S-adenosyl-L-methionine + a [phospholipid]-oleate → a [phospholipid]-9,10-methyleneoctadecanoate + S-adenosyl-L-homocysteine + H+ in the cytosol. RXN-7421, encoded by bin_024_contig75_2027_3235_+.
- UDP-3-O-[(3R)-3-hydroxy-13-methyltetradecanoyl]-N-acetyl-α-D-glucosamine + H2O → UDP-3-O-[(3R)-3-hydroxy-13-methyltetradecanoyl]-α-D-glucosamine + acetate in the cytosol. RXN-22242, encoded by (bin_024_contig103_4253_4585_-) or (bin_024_contig103_3733_4239_-).
- an N-terminal-L-methionyl-L-valyl-[protein] + H2O → an N-terminal L-valyl-[protein] + L-methionine in the cytosol. RXN-17878, encoded by bin_024_contig119_9658_10461_-.
- UDP-3-O-[(3R)-3-hydroxydecanoyl]-N-acetyl-α-D-glucosamine + H2O → UDP-3-O-[(3R)-3-hydroxydecanoyl]-α-D-glucosamine + acetate in the cytosol. RXN-20788, encoded by (bin_024_contig103_4253_4585_-) or (bin_024_contig103_3733_4239_-).
- S-adenosyl-L-methionine + a [phospholipid]-palmitoleate → a [phospholipid]-8-(2-hexylcyclopropyl)octanoate + S-adenosyl-L-homocysteine + H+ in the cytosol. RXN1G01-65, encoded by bin_024_contig75_2027_3235_+.
- an N-terminal-L-methionyl-L-cysteinyl-[protein] + H2O → an N-terminal L-cysteinyl-[protein] + L-methionine in the cytosol. RXN-17874, encoded by bin_024_contig119_9658_10461_-.
- an N-terminal L-cysteinyl-[protein] + hydrogen peroxide → an N-terminal 3-sulfeno-L-alanyl-[protein] + H2O in the cytosol. RXN-17881, no gene assigned.
- an N-terminal 3-sulfeno-L-alanyl-[protein] + hydrogen peroxide → an N-terminal 3-sulfino-L-alanyl-[protein] + H2O in the cytosol. RXN-17882, no gene assigned.
- an N-terminal 3-sulfino-L-alanyl-[protein] + hydrogen peroxide → an N-terminal 3-sulfo-L-alanyl-[protein] + H2O + H+ in the cytosol. RXN-17883, no gene assigned.
- S-adenosyl-L-methionine + a cis-delta21-39-oxo-40-methyl-C59:1-[acp] → a cis-keto-C60-meroacyl-[acp] + S-adenosyl-L-homocysteine + H+ in the cytosol. cis-Δ21-39-hydroxy-40-methyl-C59:1-[acp] reductase, encoded by bin_024_contig75_2027_3235_+.
- benzyl alcohol + NADP+ ⇌ benzaldehyde + NADPH + H+ in the cytosol. RXN-22623, encoded by (bin_024_contig93_48685_49278_-) or (bin_024_contig93_48032_48754_-).
- an N-terminal-L-methionyl-L-threonyl-[protein] + H2O → an N-terminal L-threonyl-[protein] + L-methionine in the cytosol. RXN-17877, encoded by bin_024_contig119_9658_10461_-.
- Mur2Ac(oyl-L-Ala-γ-D-Glu-DAP-D-Ala-D-Ala)-PP-Dec + UDP-N-acetyl-α-D-glucosamine ⇌ H+ + {β-D-GlcNAc-(1→4)-3-O-[L-Ala-γ-D-Glu-DAP-D-Ala-D-Ala]-Mur2Ac}-PP-Dec + UDP in the cytosol. RXN-11029, encoded by bin_024_contig103_12143_12475_-.
- an N-terminal-L-methionyl-L-alanyl-[protein] + H2O → an N-terminal L-alanyl-[protein] + L-methionine in the cytosol. RXN-17873, encoded by bin_024_contig119_9658_10461_-.
- Und-PP-Mur2Ac-L-Ala-γ-D-Glu-L-Lys-D-Ala-D-Ala + UDP-N-acetyl-α-D-glucosamine ⇌ H+ + Und-PP-β-D-GlcNAc-(1->4)-MurNAc-L-Ala-γ-D-Glu-L-Lys-D-Ala-D-Ala + UDP in the cytosol. MurG transferase, encoded by bin_024_contig103_12143_12475_-.
- UDP-N-acetyl-α-D-glucosamine + a lipid I → a lipid II + UDP + H+ in the cytosol. UDP-N-acetyl-D-glucosamine:N-acetylmuramoyl-pentapeptide-diphosphoundecaprenol 4-beta-N-acetylglucosaminlytransferase, encoded by bin_024_contig103_12143_12475_-.
- Und-PP-Mur2Ac-L-Ala-γ-D-Glu-DAP-D-Ala-D-Lac + UDP-N-acetyl-α-D-glucosamine → β-D-GlcNAc-(1→4)-Mur2Ac(oyl-L-Ala-γ-D-Glu-DAP-D-Ala-D-Lac)-PP-Und + UDP + H+ in the cytosol. RXN-22611, encoded by bin_024_contig103_12143_12475_-.
- a peptide with an N-terminal L-methionine + H2O → L-methionine + a peptide in the cytosol. L-methionine aminopeptidase, encoded by bin_024_contig119_9658_10461_-.
- a phosphatidylglycerol + an L-lysyl-[tRNALys] → 3-O-L-lysyl-1-O-phosphatidylglycerol + a tRNALys in the cytosol. L-lysyl-tRNA:phosphatidylglycerol 3-O-lysyltransferase, encoded by (bin_024_contig74_5199_5714_-) or (bin_024_contig74_3615_5099_-).
- Und-PP-Mur2Ac-L-Ala-γ-D-Glu-L-Lys-D-Ala + UDP-N-acetyl-α-D-glucosamine ⇌ H+ + Und-PP-β-D-GlcNAc-(1→4)-Mur2Ac-L-Ala-γ-D-Glu-L-Lys-D-Ala + UDP in the cytosol. RXN-11346, encoded by bin_024_contig103_12143_12475_-.
- S-(6-hydroxy-4-methylhexan-4-yl)-L-cysteine + H2O → 3-methyl-3-sulfanylhexan-1-ol + pyruvate + ammonium in the cytosol. RXN-19544, encoded by bin_024_contig93_45071_46288_+.
- S-(6-hydroxy-4-methylhexan-4-yl)-L-cysteine → 2-aminoprop-2-enoate + 3-methyl-3-sulfanylhexan-1-ol in the cytosol. RXN-19545, no gene assigned.
- an L-cysteine-S-conjugate ⇌ a thiol + 2-aminoprop-2-enoate in the cytosol. RXN-15582, no gene assigned.
- 2-aminoprop-2-enoate + H2O → pyruvate + ammonium in the cytosol. 2-Aminoacrylate aminohydrolase, no gene assigned.
- an N-terminal-L-methionyl-L-seryl-[protein] + H2O → an N-terminal L-seryl-[protein] + L-methionine in the cytosol. RXN-17876, encoded by bin_024_contig119_9658_10461_-.
- Und-PP-Mur2Ac-L-Ala-γ-D-Glu-DAP-D-Ala-D-Ala + UDP-N-acetyl-α-D-glucosamine ⇌ H+ + β-D-GlcNAc-(1→4)-Mur2Ac(oyl-L-Ala-γ-D-Glu-DAP-D-Ala-D-Ala)-PP-Und + UDP in the cytosol. UDP-N-acetyl-D-glucosamine:N-acetylmuramoyl-L-alanyl-D-glutamyl-meso-2,6-diaminopimelyl-D-alanyl-D-alanine-diphosphoundecaprenol 4-β-N-acetylglucosaminlytransferase, encoded by bin_024_contig103_12143_12475_-.
- felinine + H2O → 3-methyl-3-sulfanylbutan-1-ol + pyruvate + ammonium in the cytosol. RXN-19547, encoded by bin_024_contig93_45071_46288_+.
- felinine → 3-methyl-3-sulfanylbutan-1-ol + 2-aminoprop-2-enoate in the cytosol. RXN-19546, no gene assigned.
- H+ [cytosol] → H+ [extracellular]. proton transport via diffusion (extracellular to periplasm), no gene assigned.
- S-fenclorimyl-L-cysteine + H2O → 6-chloro-2-phenyl-4-sulfanylpyrimidine + pyruvate + ammonium in the cytosol. RXN-19583, encoded by bin_024_contig93_45071_46288_+.
- S-fenclorimyl-L-cysteine → 2-aminoprop-2-enoate + 6-chloro-2-phenyl-4-sulfanylpyrimidine in the cytosol. RXN-19584, no gene assigned.
- 5-methylcytosine + H2O + H+ ⇌ thymine + ammonium in the cytosol. 5-Methylcytosine aminohydrolase, encoded by (bin_024_contig65_155800_156489_-) or (bin_024_contig91_23359_23826_-).
- 2'-deoxyinosine + thymine ⇌ thymidine + hypoxanthine in the cytosol. RXN-22630, encoded by bin_024_contig17_9645_10136_+.
- 2'-deoxyguanosine + hypoxanthine ⇌ 2'-deoxyinosine + guanine in the cytosol. RXN-22627, encoded by bin_024_contig17_9645_10136_+.
- hypoxanthine + H2O + NAD+ ⇌ 6,8-dihydroxypurine + NADH + H+ in the cytosol. RXN-8751, encoded by (bin_024_contig27_24322_25242_+) or (bin_024_contig27_25340_26566_+) or (bin_024_contig114_21447_23597_-) or (bin_024_contig114_23769_25229_-) or (bin_024_contig27_26559_27383_+) or (bin_024_contig27_27349_27591_+) or (bin_024_contig114_23627_23776_-).
- 6,8-dihydroxypurine + H2O + NAD+ → urate + NADH + H+ in the cytosol. RXN-8752, encoded by (bin_024_contig27_24322_25242_+) or (bin_024_contig27_25340_26566_+) or (bin_024_contig114_21447_23597_-) or (bin_024_contig114_23769_25229_-) or (bin_024_contig27_26559_27383_+) or (bin_024_contig27_27349_27591_+) or (bin_024_contig114_23627_23776_-).
- 5,6-dihydrothymine + NAD+ ⇌ thymine + NADH + H+ in the cytosol. 5,6-Dihydrothymine:NAD+ oxidoreductase, encoded by (bin_024_contig115_17695_19047_+) or (bin_024_contig115_19040_20308_+).
- H+ + 5-fluorocytosine + H2O ⇌ 5-fluorouracil + ammonium in the cytosol. RXN-14129, encoded by (bin_024_contig65_155800_156489_-) or (bin_024_contig91_23359_23826_-).
- S-(5-hydroxypentan-3-yl)-L-cysteine + H2O → 3-sulfanylpentan-1-ol + pyruvate + ammonium in the cytosol. RXN-19554, encoded by bin_024_contig93_45071_46288_+.
- S-(5-hydroxypentan-3-yl)-L-cysteine → 2-aminoprop-2-enoate + 3-sulfanylpentan-1-ol in the cytosol. RXN-19553, no gene assigned.
- GDP-α-D-mannose + a dolichyl phosphate → a dolichyl β-D-mannosyl phosphate + GDP in the cytosol. GDP-Man:DolP mannosyltransferase, encoded by (bin_024_contig102_8741_9853_+) or (bin_024_contig29_11038_11259_+) or (bin_024_contig29_11346_12158_+).
- an S-alkyl-L-cysteine + H2O → an alkyl-thiol + pyruvate + ammonium in the cytosol. S-alkyl-L-cysteinase, encoded by bin_024_contig93_45071_46288_+.
- an S-alkyl-L-cysteine → an alkyl-thiol + 2-aminoprop-2-enoate in the cytosol. RXN-15577, no gene assigned.
- ω-saturated C55 dolichol phosphate + GDP-α-D-mannose ⇌ β-D-mannosyl-(C55 ω-saturated dolichyl phosphate) + GDP in the cytosol. RXN-16602, encoded by (bin_024_contig102_8741_9853_+) or (bin_024_contig29_11038_11259_+) or (bin_024_contig29_11346_12158_+).
- S-benzyl-L-cysteine + H2O → benzyl thiol + pyruvate + ammonium in the cytosol. RXN-19560, encoded by bin_024_contig93_45071_46288_+.
- S-benzyl-L-cysteine → 2-aminoprop-2-enoate + benzyl thiol in the cytosol. RXN-19559, no gene assigned.
- 2 ATP + hydrogencarbonate + ammonia → 2 ADP + phosphate + carbamoyl phosphate + H+ in the cytosol. rxn07456, no gene assigned.
- carbamoyl phosphate → cyanate + phosphate + H+ in the cytosol. RXN-17753, no gene assigned.
- a D-threo-aldose + NAD+ ⇌ a (2S,3R)-aldono-1,5-lactone + NADH + H+ in the cytosol. (2S,3R)-aldose dehydrogenase, encoded by bin_024_contig65_146026_146976_-.
- hydrogencarbonate + ATP → carboxyphosphate + ADP in the cytosol. RXN-16909, no gene assigned.
- carboxyphosphate + ammonia → carbamate + phosphate + H+ in the cytosol. RXN-22736, no gene assigned.
- S-(1-hydroxyhexan-3-yl)-L-cysteine + H2O → 3-sulfanylhexan-1-ol + pyruvate + ammonium in the cytosol. RXN-19550, encoded by bin_024_contig93_45071_46288_+.
- 2 S-adenosyl-L-methionine + uroporphyrinogen-III → 2 S-adenosyl-L-homocysteine + precorrin-2 + H+ in the cytosol. S-Adenosyl-L-methionine:uroporphyrin-III C-methyltransferase, encoded by (bin_024_contig7_64663_65070_-) or (bin_024_contig73_16154_16819_+) or (bin_024_contig7_65001_66071_-).
- S-(1-hydroxyhexan-3-yl)-L-cysteine → 2-aminoprop-2-enoate + 3-sulfanylhexan-1-ol in the cytosol. RXN-19548, no gene assigned.
- S-(4-hydroxy-2-methylpentan-2-yl)-L-cysteine + H2O → 4-methyl-4-sulfanylpentan-2-ol + pyruvate + ammonium in the cytosol. RXN-19556, encoded by bin_024_contig93_45071_46288_+.
- S-(4-hydroxy-2-methylpentan-2-yl)-L-cysteine → 2-aminoprop-2-enoate + 4-methyl-4-sulfanylpentan-2-ol in the cytosol. RXN-19555, no gene assigned.
- a holo-[hydroxymethylbilane synthase] + porphobilinogen → a holo [hydroxymethylbilane synthase] ES intermediate + ammonium in the cytosol. RXN-21526, no gene assigned.
- a holo [hydroxymethylbilane synthase] ES intermediate + porphobilinogen → a [hydroxymethylbilane synthase] ES2 intermediate + ammonium in the cytosol. RXN-21527, no gene assigned.
- an L-cysteine-S-conjugate + H2O → a thiol + pyruvate + ammonium in the cytosol. L-cysteine-S-conjugate thiol-lyase (deaminating), encoded by bin_024_contig93_45071_46288_+.
- L-cystathionine + H2O → L-homocysteine + pyruvate + ammonium in the cytosol. Beta-cystathionase, encoded by bin_024_contig93_45071_46288_+.
- methylcob(III)alamin-[methionine synthase] + L-homocysteine → cob(I)alamin-[methionine synthase] + L-methionine + H+ in the cytosol. RXN-21538, no gene assigned.
- a 5-methyltetrahydrofolate + cob(I)alamin-[methionine synthase] + H+ → a tetrahydrofolate + methylcob(III)alamin-[methionine synthase] in the cytosol. RXN-21539, no gene assigned.
- L-cystathionine → 2-aminoprop-2-enoate + L-homocysteine in the cytosol. RXN-15131, no gene assigned.
- a 1-(1-alkenyl)-sn-glycero-3-phosphocholine + H2O → a 1-alk-1-enyl-sn-glycerol + phosphocholine + H+ in the cytosol. RXN-17737, encoded by (bin_024_contig65_137228_138841_+) or (bin_024_contig65_136813_137139_+) or (bin_024_contig65_130849_132501_-) or (bin_024_contig65_178946_180820_-).
- IMP + H2O → inosine + phosphate in the cytosol. Inosine 5'-monophosphate phosphohydrolase, no gene assigned.
- inosine + H2O → D-ribofuranose + hypoxanthine in the cytosol. inosine nucleosidase, encoded by (bin_024_contig87_16356_16934_+) or (bin_024_contig87_15892_16359_+).
- aldehydo-D-ribose ⇌ D-ribofuranose in the cytosol. RXN-14882, no gene assigned.
- D-ribofuranose + ATP → D-ribofuranose 5-phosphate + ADP + H+ in the cytosol. ATP:D-ribose 5-phosphotransferase, encoded by bin_024_contig7_8440_8913_-.
- a protein + ATP + 2 H2O → 2 a peptide + ADP + phosphate + 3 H+ in the cytosol. 3.4.21.92-RXN, encoded by (bin_024_contig52_119563_120264_-) or (bin_024_contig93_19421_19996_+) or (bin_024_contig102_51248_51874_+) or (bin_024_contig51_46154_46801_-) or (bin_024_contig93_19222_19416_+).
- S-ethyl-L-cysteine + H2O → ethanethiol + pyruvate + ammonium in the cytosol. RXN-19562, encoded by bin_024_contig93_45071_46288_+.
- S-ethyl-L-cysteine → 2-aminoprop-2-enoate + ethanethiol in the cytosol. RXN-19561, no gene assigned.
- a plasmenylcholine + H2O → a 2-acyl-1-Z-alk-1-enyl-sn-glycerol + phosphocholine + H+ in the cytosol. RXN-17750, encoded by (bin_024_contig65_137228_138841_+) or (bin_024_contig65_136813_137139_+) or (bin_024_contig65_130849_132501_-) or (bin_024_contig65_178946_180820_-).
- a plasmenylethanolamine + H2O ⇌ a 2-acyl-1-Z-alk-1-enyl-sn-glycerol + O-phosphoethanolamine + H+ in the cytosol. RXN-17734, encoded by (bin_024_contig65_137228_138841_+) or (bin_024_contig65_136813_137139_+) or (bin_024_contig65_130849_132501_-) or (bin_024_contig65_178946_180820_-).
- S-adenosyl-L-methionine + a uracil54 in tRNA → a 5-methyluracil54 in tRNA + S-adenosyl-L-homocysteine + H+ in the cytosol. 5-methyluridine54 tRNA methyltransferase, encoded by (bin_024_contig102_43610_44953_-) or (bin_024_contig93_11588_12310_-).
- S-adenosyl-L-methionine + adenine2030 in 23S rRNA → an N6-methyladenine2030 in 23S rRNA + S-adenosyl-L-homocysteine + H+ in the cytosol. RXN0-6998, encoded by bin_024_contig73_13123_13947_-.
- a 1-acyl-2-arachidonoyl-phosphatidylcholine + H2O → an 1-acyl-2-arachidonoyl-sn-glycerol + phosphocholine + H+ in the cytosol. RXN-20534, encoded by (bin_024_contig65_137228_138841_+) or (bin_024_contig65_136813_137139_+) or (bin_024_contig65_130849_132501_-) or (bin_024_contig65_178946_180820_-).
- H2O + diphosphate → H+ + 2 phosphate in the cytosol. Pyrophosphate phosphohydrolase, encoded by bin_024_contig37_21373_21828_-.
- L-selenocystathionine + H2O → seleno-L-homocysteine + pyruvate + ammonium in the cytosol. Selenocystathionine L-homocysteine-lyase (deaminating), encoded by bin_024_contig93_45071_46288_+.
- seleno-L-homocysteine + 5-methyltetrahydropteroyl tri-L-glutamate → L-selenomethionine + tetrahydropteroyl tri-L-glutamate in the cytosol. RXN-12730, encoded by (bin_024_contig13_13103_14131_-) or (bin_024_contig51_90758_91789_+) or (bin_024_contig51_91908_92732_+).
- a protein + H2O → 2 a peptide + 2 H+ in the cytosol. 3.4.21.92-RXN, encoded by (bin_024_contig93_23720_23941_+) or (bin_024_contig93_21496_21630_+) or (bin_024_contig37_15887_16567_-) or (bin_024_contig93_23446_23625_+) or (bin_024_contig93_21991_23259_+).
- L-selenocystathionine → 2-aminoprop-2-enoate + seleno-L-homocysteine in the cytosol. RXN-15137, no gene assigned.
- S-adenosyl-L-methionine + a uracil1939 in 23S rRNA → a 5-methyluracil1939 in 23S rRNA + S-adenosyl-L-homocysteine + H+ in the cytosol. 23S rRNA (uracil1939-C5)-methyltransferase, encoded by (bin_024_contig102_43610_44953_-) or (bin_024_contig93_11588_12310_-).
- an oligopeptide + H2O → 2 a peptide in the cytosol. 68000-M signalpeptide hydrolase, encoded by (bin_024_contig36_50548_52308_+) or (bin_024_contig36_52220_52657_+).
- S-(4-hydroxy-3-methylbutan-2-yl)-L-cysteine + H2O → 2-methyl-3-sulfanylbutan-1-ol + pyruvate + ammonium in the cytosol. RXN-19552, encoded by bin_024_contig93_45071_46288_+.
- S-(4-hydroxy-3-methylbutan-2-yl)-L-cysteine → 2-aminoprop-2-enoate + 2-methyl-3-sulfanylbutan-1-ol in the cytosol. RXN-19551, no gene assigned.
- S-adenosyl-L-methionine + a cytidine1402 in 16S rRNA → S-adenosyl-L-homocysteine + a 2'-O-methylcytidine1402 in 16S rRNA + H+ in the cytosol. 16S rRNA (cytidine1402-2'-O)-methyltransferase, encoded by bin_024_contig71_9626_10087_+.
- (7R,8S)-diaminononanoate + CO2 → (7R,8S)-8-amino-7-(carboxyamino)nonanoate + 2 H+ in the cytosol. RXN1ZN3-9, no gene assigned.
- (7R,8S)-8-amino-7-(carboxyamino)nonanoate + ATP → dethiobiotin + phosphate + ADP + H+ in the cytosol. RXN1ZN3-10, no gene assigned.
- a 1-O-(alk-1-enyl)-sn-glycero-3-phosphoethanolamine + H2O → a 1-alk-1-enyl-sn-glycerol + O-phosphoethanolamine + H+ in the cytosol. RXN-17738, encoded by (bin_024_contig65_137228_138841_+) or (bin_024_contig65_136813_137139_+) or (bin_024_contig65_130849_132501_-) or (bin_024_contig65_178946_180820_-).
- L-djenkolate + H2O → S-(sulfanylmethyl)-L-cysteine + pyruvate + ammonium in the cytosol. RXN-18212, encoded by bin_024_contig93_45071_46288_+.
- L-djenkolate → S-(sulfanylmethyl)-L-cysteine + 2-aminoprop-2-enoate in the cytosol. RXN-19582, no gene assigned.
- S-(4-oxo-2-methylpentan-2-yl)-L-cysteine + H2O → 4-methyl-4-sulfanylpentan-2-one + pyruvate + ammonium in the cytosol. RXN-19558, encoded by bin_024_contig93_45071_46288_+.
- lipid A disaccharide (P. gingivalis) + ATP → lipid IVA (P. gingivalis) + ADP + H+ in the cytosol. RXN-22238, encoded by bin_024_contig71_5271_6254_+.
- S-(4-oxo-2-methylpentan-2-yl)-L-cysteine → 2-aminoprop-2-enoate + 4-methyl-4-sulfanylpentan-2-one in the cytosol. RXN-19557, no gene assigned.
- lipid A disaccharide (P. putida) + ATP → lipid IVA (P. putida) + ADP + H+ in the cytosol. RXN-20784, encoded by bin_024_contig71_5271_6254_+.
- dephospho-lipid IVA (Brucella) + ATP → lipid IVA (Brucella) + ADP + H+ in the cytosol. RXN2B4Q-53, encoded by bin_024_contig71_5271_6254_+.
- a peptidyl-dipeptidase Dcp substrate + H2O → a peptide + a dipeptide in the cytosol. dipeptidyl carboxypeptidase, encoded by (bin_024_contig65_127381_127518_+) or (bin_024_contig65_128518_129510_+) or (bin_024_contig65_127557_128492_+).
- lipid A disaccharide (H. pylori) + ATP → lipid IVA (H. pylori) + ADP + H+ in the cytosol. RXN2DNV-3, encoded by bin_024_contig71_5271_6254_+.
- ATP [cytosol] + phosphate [extracellular] + H2O [cytosol] → ADP [cytosol] + 2 phosphate [cytosol] + H+ [cytosol]. Orthophosphate-ABC transport, encoded by bin_024_contig36_17634_18404_-.
- arsenate [extracellular] + ATP [cytosol] + H2O [cytosol] → arsenate [cytosol] + ADP [cytosol] + phosphate [cytosol] + H+ [cytosol]. RXN-22326, encoded by bin_024_contig36_17634_18404_-.
- ethylphosphate + H2O → phosphate + ethanol in the cytosol. RXN-8748, encoded by (bin_024_contig65_116297_116521_+) or (bin_024_contig65_116518_117891_+).
- ethanol + hydrogen peroxide → 2 H2O + acetaldehyde in the cytosol. RXN66-1, encoded by bin_024_contig10_3895_4914_+.
- an [L-cysteine desulfurase]-S-sulfanyl-L-cysteine + a [TusA]-L-cysteine → an [L-cysteine desulfurase]-L-cysteine + a [TusA sulfur-carrier protein]-S-sulfanyl-L-cysteine in the cytosol. aldose 1-epimerase, no gene assigned.